# 1-Acyl-sn-glycero-3-phosphoethanolamine (N-C18:0) metabolism (SMP0700834)

Organism: [Clostridium] symbiosum ATCC 14940
Category: Metabolite Pathway / Metabolic
Propagated by homology from SMP0653491

## Description
The metabolism of 1-Acyl-sn-glycero-3-phosphoethanolamine compounds represents a tightly coordinated sequence of biosynthetic and degradative processes that connect lipid metabolism with central carbon pathways such as glycolysis. The pathway typically begins with the formation of glycerol 3-phosphate, generated through the NADPH-dependent reduction of dihydroxyacetone phosphate (DHAP) by glycerol-3-phosphate dehydrogenase, linking the lipid pathway to glycolytic intermediates. This glycerol 3-phosphate then serves as a foundational scaffold for phospholipid biosynthesis. In the first acylation step, glycerol-3-phosphate acyltransferase transfers an acyl group from a corresponding acyl-CoA (such as lauroyl-, myristoyl-, or palmitoyl-CoA) to the sn-1 position, producing a lysophosphatidic acid (LysoPA) species. A second acyl chain, typically unsaturated, is added at the sn-2 position by 1-acylglycerol-3-phosphate O-acyltransferase, forming a fully acylated phosphatidic acid (PA). This PA is then activated by CDP-diglyceride synthetase using cytidine triphosphate (CTP) to yield CDP-diacylglycerol (CDP-DG), a key intermediate in the biosynthesis of phospholipids. Through the action of phosphatidylserine synthase, L-serine is incorporated to form phosphatidylserine (PS), which is subsequently decarboxylated by phosphatidylserine decarboxylase to produce phosphatidylethanolamine (PE). This PE can then undergo N-acylation of its ethanolamine headgroup, catalyzed by phospholipase A1, which transfers an additional acyl group (often saturated) from an acyl-CoA to form 1-Acyl-sn-glycero-3-phosphoethanolamine (N-acyl-PE). At this point, the N-acyl-PE molecule may function as a membrane-associated signaling or structural lipid. However, it can also be routed back into central metabolism. Glycerophosphoryl diester phosphodiesterase hydrolyzes the compound to yield 1-acyl-sn-glycerol 3-phosphate, ethanolamine, and a proton. The liberated ethanolamine is further catabolized by ethanolamine ammonia-lyase, which converts it into acetaldehyde and ammonia. Acetaldehyde is then oxidized by acetaldehyde dehydrogenase in the presence of NAD⁺ and Coenzyme A to form acetyl-CoA, a core metabolic intermediate that feeds directly into the TCA cycle or glycolysis via the acetyl-CoA.